One subsystem of KBase model GCF_000494755.1, a genome-scale metabolic model of Actinoplanes friuliensis DSM 7358: 6 reactions and 6 genes.
The model file names no subsystems; reactions are grouped by the subsystem or pathway that their identifiers have in BiGG, VMH, KEGG or MetaCyc, so a group may be only a fragment of its pathway.

1. ATP:4-amino-5-hydroxymethyl-2-methylpyrimidine 5-phosphotransferase, EC 2.7.1.49
   ATP + Toxopyrimidine <-> ADP + H+ + 4-Amino-5-phosphomethyl-2-methylpyrimidine  (cytosol)
   Genes: AFR_RS04770

2. ATP:4-amino-2-methyl-5-phosphomethylpyrimidine phosphotransferase, EC 2.7.4.7
   ATP + H+ + 4-Amino-5-phosphomethyl-2-methylpyrimidine <-> ADP + 4-Amino-2-methyl-5-diphosphomethylpyrimidine  (cytosol)
   Genes: AFR_RS04770

3. 2-methyl-4-amino-5-hydroxymethylpyrimidine-diphosphate:4-methyl-5-(2-phosphoethyl)-thiazole 2-methyl-4-aminopyridine-5-methenyltransferase, EC 2.5.1.3
   4-Methyl-5--2-phosphoethyl-thiazole + 4-Amino-2-methyl-5-diphosphomethylpyrimidine <-> PPi + Thiamine phosphate  (cytosol)
   Genes: AFR_RS04745

4. ATP:thiamin-phosphate phosphotransferase, EC 2.7.4.16
   ATP + H+ + Thiamine phosphate <-> ADP + TPP  (cytosol)
   Genes: AFR_RS36775

5. glycine oxidase, EC 1.4.3.19
   Glycine -> 3 H+ + Iminoglycine  (cytosol)
   Genes: AFR_RS04750

6. 1-Deoxy-D-xylulose-5-phosphate pyruvate-lyase (carboxylating), EC 2.2.1.7
   Pyruvate + H+ + Glyceraldehyde3-phosphate -> CO2 + 1-deoxy-D-xylulose5-phosphate  (cytosol)
   Genes: AFR_RS14425 and AFR_RS35430

Genes: AFR_RS04745, AFR_RS04770, AFR_RS04750, AFR_RS14425, AFR_RS35430, AFR_RS36775

Subsystem: Thiamine metabolism